One subsystem of AGORA2 Moraxella catarrhalis CO72, a genome-scale metabolic model of Moraxella catarrhalis CO72, version 2.01: 13 reactions and 10 genes.
Reactions are grouped by the subsystem they have in other AGORA2 strains.

reaction | equation | compartment | EC | gene rule | PMID
ATP synthase (four protons for one ATP), periplasmatic | ADP [cytoplasm] + 4 H+ [periplasm] + phosphate [cytoplasm] => ATP [cytoplasm] + H2O [cytoplasm] + 3 H+ [cytoplasm] | several | - | - | -
cytochrome-c oxidase (2 protons) | 2 Ferrocytochrome C + 2 H+ + 0.5 O2 => 2 Ferricytochrome c + H2O | cytoplasm | 1.9.3.1 | E9W_RS08460 or E9W_RS08465 or E9W_RS08470 or E9W_RS08475 | -
Cytochrome oxidase, proton pump (Menaquinol), periplasmatic | 4 H+ [cytoplasm] + Menaquinol 8 [cytoplasm] + 0.5 O2 [cytoplasm] => H2O [cytoplasm] + 4 H+ [periplasm] + Menaquinone 8 [cytoplasm] | several | - | - | -
cytochrome oxidase bd (menaquinol-8: 2 protons), periplasmatic | 2 H+ [cytoplasm] + Menaquinol 8 [cytoplasm] + 0.5 O2 [cytoplasm] => H2O [cytoplasm] + 2 H+ [periplasm] + Menaquinone 8 [cytoplasm] | several | - | - | -
cytochrome oxidase bd (ubiquinol-8: 2 protons), periplasmatic | 2 H+ [cytoplasm] + 0.5 O2 [cytoplasm] + Ubiquinol-8 [cytoplasm] => H2O [cytoplasm] + 2 H+ [periplasm] + Ubiquinone-8 [cytoplasm] | several | - | - | -
flavin reductase (NAD) | H+ + NADH + Riboflavin => NAD+ + Reduced riboflavin | cytoplasm | 1.5.1.36, 1.5.1.41 | E9W_RS02430 | -
ferredoxin oxidoreductase | Reduced ferredoxin + NADP+ <=> Oxidized ferredoxin + H+ + NADPH | cytoplasm | 1.18.1.2 | E9W_RS05425 or E9W_RS03935 or WP_003672326.1 or DQN50_RS02235 [WP_003659117.1] | -
NADH dehydrogenase (ubiquinone-8 & 3.5 protons), periplasmatic | 4.5 H+ [cytoplasm] + NADH [cytoplasm] + Ubiquinone-8 [cytoplasm] => 3.5 H+ [periplasm] + NAD+ [cytoplasm] + Ubiquinol-8 [cytoplasm] | several | - | - | -
NO-forming nitrite reductase, copper containing (Menaquinol), periplasmatic | 2 H+ [periplasm] + Menaquinol 8 [cytoplasm] + 2 Nitrite [periplasm] => 2 H2O [periplasm] + Menaquinone 8 [cytoplasm] + 2 Nitric oxide [periplasm] | several | - | - | -
NO-forming nitrite reductase, copper containing (Ubiquinol), periplasmatic | 2 H+ [periplasm] + 2 Nitrite [periplasm] + Ubiquinol-8 [cytoplasm] => 2 H2O [periplasm] + 2 Nitric oxide [periplasm] + Ubiquinone-8 [cytoplasm] | several | - | - | -
Nitrate reductase (Ubiquinol-8), periplasmatic | 2 H+ [cytoplasm] + Nitrate [cytoplasm] + Ubiquinol-8 [cytoplasm] => H2O [cytoplasm] + 2 H+ [periplasm] + Nitrite [cytoplasm] + Ubiquinone-8 [cytoplasm] | several | - | - | -
Nitrate reductase (Menaquinol-8), periplasmatic | 2 H+ [cytoplasm] + Menaquinol 8 [cytoplasm] + Nitrate [cytoplasm] => H2O [cytoplasm] + 2 H+ [periplasm] + Menaquinone 8 [cytoplasm] + Nitrite [cytoplasm] | several | - | - | -
sn-glycerol 3-phosphate:quinone oxidoreductase | Glycerol 3-phosphate + Chinone <=> Dihydroxyacetone phosphate + Hydroquinone | cytoplasm | - | DQN50_RS04070 [WP_003659674.1] | -

Genes: E9W_RS08460, E9W_RS08465, E9W_RS08470, E9W_RS08475, E9W_RS02430, E9W_RS05425, E9W_RS03935, WP_003672326.1, DQN50_RS02235, DQN50_RS04070

Subsystem: Respiration